Metabolic pathways - Viridibacillus arvi (part 3 of 7)
KEGG pathway vij01100
Organism: Viridibacillus arvi (Prokaryotes > Bacteria > Bacilli > Viridibacillus)
Genes are placed on KEGG's reference pathway by orthology. The organism may not use every step.

[C1-unit interconversion, prokaryotes (module M00140, complete in this genome)]
(1) Tetrahydrofolate <=> 5,10-Methylenetetrahydrofolate. 5,10-Methylenetetrahydrofolate + Glycine + H2O <=> Tetrahydrofolate + L-Serine (R00945, EC 2.1.2.1). Catalysed by glycine hydroxymethyltransferase: JNUCC6_17585.
(2) 5,10-Methylenetetrahydrofolate <=> 5,10-Methenyltetrahydrofolate. 5,10-Methylenetetrahydrofolate + NADP+ <=> 5,10-Methenyltetrahydrofolate + NADPH (R01220, EC 1.5.1.5). Catalysed by methylenetetrahydrofolate dehydrogenase (NADP+) / methenyltetrahydrofolate cyclohydrolase: folD (JNUCC6_07395).
(3) 5,10-Methenyltetrahydrofolate <=> 10-Formyltetrahydrofolate. 5,10-Methenyltetrahydrofolate + H2O <=> 10-Formyltetrahydrofolate + H+ (R01655, EC 3.5.4.9). Catalysed by methylenetetrahydrofolate dehydrogenase (NADP+) / methenyltetrahydrofolate cyclohydrolase: folD.
(4) 10-Formyltetrahydrofolate <=> Tetrahydrofolate. Tetrahydrofolate + Formate + ATP <=> ADP + Orthophosphate + 10-Formyltetrahydrofolate (R00943, EC 6.3.4.3). Catalysed by formate--tetrahydrofolate ligase: JNUCC6_21800.

[Histidine degradation, histidine => N-formiminoglutamate => glutamate (module M00045, complete in this genome)]
(1) L-Histidine <=> Urocanate. L-Histidine <=> Urocanate + Ammonia (R01168, EC 4.3.1.3). Catalysed by histidine ammonia-lyase: hutH (JNUCC6_05825), hutH (JNUCC6_10805).
(2) Urocanate <=> 4-Imidazolone-5-propanoate. 4-Imidazolone-5-propanoate <=> Urocanate + H2O (R02914, EC 4.2.1.49). Catalysed by urocanate hydratase: JNUCC6_05805, JNUCC6_05850.
(3) 4-Imidazolone-5-propanoate <=> N-Formimino-L-glutamate. 4-Imidazolone-5-propanoate + H2O <=> N-Formimino-L-glutamate (R02288, EC 3.5.2.7). Catalysed by imidazolonepropionase: JNUCC6_05800, JNUCC6_05840.
(4) N-Formimino-L-glutamate <=> N-Formyl-L-glutamate. Reaction R02286. No gene is listed for this step.
(5) N-Formyl-L-glutamate <=> L-Glutamate. Reaction R00525. No gene is listed for this step.
Alternative to steps 4-5: N-Formimino-L-glutamate <=> L-Glutamate. N-Formimino-L-glutamate + H2O <=> L-Glutamate + Formamide (R02285, EC 3.5.3.8). Catalysed by formiminoglutamase: hutG (JNUCC6_09045).

[Glycine cleavage system (module M00621, complete in this genome)]
(1) Glycine + Lipoylprotein <=> [Protein]-S8-aminomethyldihydrolipoyllysine + CO2 (R03425, EC 1.4.4.2). Catalysed by glycine cleavage system P protein (glycine dehydrogenase) subunit 1: gcvPA (JNUCC6_02395), gcvPA (JNUCC6_07885); glycine cleavage system P protein (glycine dehydrogenase) subunit 2: gcvPB (JNUCC6_02400), gcvPB (JNUCC6_07880).
(2) [Protein]-S8-aminomethyldihydrolipoyllysine + Tetrahydrofolate <=> Dihydrolipoylprotein + 5,10-Methylenetetrahydrofolate + Ammonia (R04125, EC 2.1.2.10). Catalysed by glycine cleavage system T protein (aminomethyltransferase): gcvT (JNUCC6_07890).
(3) Dihydrolipoylprotein <=> Lipoylprotein. Dihydrolipoylprotein + NAD+ <=> Lipoylprotein + NADH + H+ (R03815, EC 1.8.1.4). Catalysed by dihydrolipoyl dehydrogenase: lpdA.
(4) From the substrate of step 2: Glycine + Tetrahydrofolate <=> Ammonia + 5,10-Methylenetetrahydrofolate. Glycine + Tetrahydrofolate + NAD+ <=> 5,10-Methylenetetrahydrofolate + Ammonia + CO2 + NADH + H+ (R01221, EC 1.4.1.27). Catalysed by glycine cleavage system P protein (glycine dehydrogenase) subunit 1: gcvPA; glycine cleavage system P protein (glycine dehydrogenase) subunit 2: gcvPB; dihydrolipoyl dehydrogenase: lpdA; glycine cleavage system T protein (aminomethyltransferase): gcvT; glycine cleavage system H protein: gcvH (JNUCC6_10760).

[Leucine biosynthesis, 2-oxoisovalerate => 2-oxoisocaproate (module M00432, complete in this genome)]
(1) 3-Methyl-2-oxobutanoic acid + Acetyl-CoA <=> alpha-Isopropylmalate. alpha-Isopropylmalate + CoA <=> Acetyl-CoA + 3-Methyl-2-oxobutanoic acid + H2O (R01213, EC 2.3.3.13). Catalysed by 2-isopropylmalate synthase: JNUCC6_03740, JNUCC6_18805.
(2) alpha-Isopropylmalate => (2R,3S)-3-Isopropylmalate. alpha-Isopropylmalate <=> 2-Isopropylmaleate + H2O (R03968, EC 4.2.1.33). Catalysed by 3-isopropylmalate/(R)-2-methylmalate dehydratase large subunit: leuC (JNUCC6_03730); 3-isopropylmalate/(R)-2-methylmalate dehydratase small subunit: leuD (JNUCC6_03725). Then: (2R,3S)-3-Isopropylmalate <=> 2-Isopropylmaleate + H2O (R04001, EC 4.2.1.33). Catalysed by 3-isopropylmalate/(R)-2-methylmalate dehydratase large subunit: leuC; 3-isopropylmalate/(R)-2-methylmalate dehydratase small subunit: leuD.
(3) (2R,3S)-3-Isopropylmalate <=> 4-Methyl-2-oxopentanoate. (2R,3S)-3-Isopropylmalate + NAD+ <=> (2S)-2-Isopropyl-3-oxosuccinate + NADH + H+ (R04426, EC 1.1.1.85). Catalysed by 3-isopropylmalate dehydrogenase: leuB (JNUCC6_03735). Then: 4-Methyl-2-oxopentanoate + CO2 <=> (2S)-2-Isopropyl-3-oxosuccinate (R01652). Non-enzymatic.

[Fatty acid biosynthesis, initiation (module M00082, complete in this genome)]
(1) Acetyl-CoA <=> Malonyl-CoA. ATP + Acetyl-CoA + HCO3- <=> ADP + Orthophosphate + Malonyl-CoA (R00742, EC 6.4.1.2). Catalysed by acetyl-CoA carboxylase, biotin carboxylase subunit: accC (JNUCC6_07775), JNUCC6_09200, JNUCC6_19455; acetyl-CoA carboxylase carboxyl transferase subunit alpha: JNUCC6_09700; acetyl-CoA carboxylase carboxyl transferase subunit beta: JNUCC6_09705; acetyl-CoA carboxylase biotin carboxyl carrier protein: accB (JNUCC6_07780), JNUCC6_09240, JNUCC6_19460.
(2) Malonyl-CoA <=> Malonyl-[acyl-carrier protein]. Malonyl-CoA + Acyl-carrier protein <=> CoA + Malonyl-[acyl-carrier protein] (R01626, EC 2.3.1.39). Catalysed by [acyl-carrier-protein] S-malonyltransferase: fabD (JNUCC6_19790).
(3) From the substrate of step 1: Acetyl-CoA <=> Acetyl-[acyl-carrier protein]. Reaction R01624. No gene is listed for this step.
(4) Acetyl-[acyl-carrier protein] + Malonyl-[acyl-carrier protein] <=> Acetoacetyl-[acp]. Reaction R04355 (fabF), as in step 1 of module M00083.
Alternative to steps 3-4: Acetyl-CoA + Malonyl-[acyl-carrier protein] <=> Acetoacetyl-[acp]. Acetyl-CoA + Malonyl-[acyl-carrier protein] <=> Acetoacetyl-[acp] + CoA + CO2 (R10707, EC 2.3.1.180). Catalysed by 3-oxoacyl-[acyl-carrier-protein] synthase III: JNUCC6_03185, JNUCC6_18565.

[Proline metabolism (module M00972, complete in this genome)]
(1) L-Ornithine <=> L-Glutamate 5-semialdehyde. L-Ornithine + 2-Oxoglutarate <=> L-Glutamate 5-semialdehyde + L-Glutamate (R00667, EC 2.6.1.13). Catalysed by ornithine--oxo-acid transaminase: JNUCC6_10465.
(2) L-Glutamate 5-semialdehyde <=> (S)-1-Pyrroline-5-carboxylate. L-Glutamate 5-semialdehyde <=> (S)-1-Pyrroline-5-carboxylate + H2O (R03314). Non-enzymatic.
(3) (S)-1-Pyrroline-5-carboxylate <=> L-Proline. L-Proline + NAD+ <=> (S)-1-Pyrroline-5-carboxylate + NADH + H+ (R01248, EC 1.5.1.2). Catalysed by pyrroline-5-carboxylate reductase: proC (JNUCC6_03910), proC (JNUCC6_06780). Alternatively: L-Proline + NADP+ <=> (S)-1-Pyrroline-5-carboxylate + NADPH + H+ (R01251, EC 1.5.1.2). Catalysed by pyrroline-5-carboxylate reductase: proC.
(4) L-Proline <=> (S)-1-Pyrroline-5-carboxylate. L-Proline + Quinone <=> (S)-1-Pyrroline-5-carboxylate + Hydroquinone (R01253, EC 1.5.5.2). Catalysed by proline dehydrogenase: JNUCC6_18025.

[Thiamine salvage pathway, HMP/HET => TMP (module M00899, complete in this genome)]
(1) 5-(2-Hydroxyethyl)-4-methylthiazole <=> 4-Methyl-5-(2-phosphooxyethyl)thiazole. ATP + 5-(2-Hydroxyethyl)-4-methylthiazole <=> ADP + 4-Methyl-5-(2-phosphooxyethyl)thiazole (R04448, EC 2.7.1.50). Catalysed by hydroxyethylthiazole kinase: thiM (JNUCC6_13500).
(2) New starting compound: 4-Amino-5-hydroxymethyl-2-methylpyrimidine <=> 4-Amino-2-methyl-5-(phosphooxymethyl)pyrimidine. ATP + 4-Amino-5-hydroxymethyl-2-methylpyrimidine <=> ADP + 4-Amino-2-methyl-5-(phosphooxymethyl)pyrimidine (R03471, EC 2.7.1.49). Catalysed by hydroxymethylpyrimidine/phosphomethylpyrimidine kinase: thiD (JNUCC6_10200), thiD (JNUCC6_13505).
(3) 4-Amino-2-methyl-5-(phosphooxymethyl)pyrimidine <=> 4-Amino-5-hydroxymethyl-2-methylpyrimidine diphosphate. ATP + 4-Amino-2-methyl-5-(phosphooxymethyl)pyrimidine <=> ADP + 4-Amino-5-hydroxymethyl-2-methylpyrimidine diphosphate (R04509, EC 2.7.4.7). Catalysed by hydroxymethylpyrimidine/phosphomethylpyrimidine kinase: thiD.
(4) 4-Amino-5-hydroxymethyl-2-methylpyrimidine diphosphate + 4-Methyl-5-(2-phosphooxyethyl)thiazole <=> Thiamin monophosphate. 4-Amino-5-hydroxymethyl-2-methylpyrimidine diphosphate + 4-Methyl-5-(2-phosphooxyethyl)thiazole <=> Diphosphate + Thiamin monophosphate (R03223, EC 2.5.1.3). Catalysed by thiamine-phosphate pyrophosphorylase: JNUCC6_13510.

[Proline biosynthesis, glutamate => proline (module M00015, complete in this genome)]
(1) L-Glutamate <=> L-Glutamyl 5-phosphate. ATP + L-Glutamate <=> ADP + L-Glutamyl 5-phosphate (R00239, EC 2.7.2.11). Catalysed by glutamate 5-kinase: JNUCC6_04715.
(2) L-Glutamyl 5-phosphate <=> L-Glutamate 5-semialdehyde. L-Glutamate 5-semialdehyde + Orthophosphate + NADP+ <=> L-Glutamyl 5-phosphate + NADPH + H+ (R03313, EC 1.2.1.41). Catalysed by glutamate-5-semialdehyde dehydrogenase: JNUCC6_04710.
(3) L-Glutamate 5-semialdehyde <=> (S)-1-Pyrroline-5-carboxylate. L-Glutamate 5-semialdehyde <=> (S)-1-Pyrroline-5-carboxylate + H2O (R03314). Non-enzymatic.
(4) (S)-1-Pyrroline-5-carboxylate <=> L-Proline. Reaction R01251 (proC), as in step 3 of module M00972.

[Pyruvate oxidation, pyruvate => acetyl-CoA (module M00307, complete in this genome)]
(1) Pyruvate + Thiamin diphosphate => 2-(alpha-Hydroxyethyl)thiamine diphosphate. Pyruvate + Thiamin diphosphate <=> 2-(alpha-Hydroxyethyl)thiamine diphosphate + CO2 (R00014, EC 1.2.4.1, 2.2.1.6). Catalysed by pyruvate dehydrogenase E1 component subunit alpha: pdhA (JNUCC6_19175); pyruvate dehydrogenase E1 component subunit beta: JNUCC6_19180; acetolactate synthase I/II/III large subunit: ilvB; acetolactate synthase I/III small subunit: ilvN.
(2) 2-(alpha-Hydroxyethyl)thiamine diphosphate + Enzyme N6-(lipoyl)lysine <=> [Dihydrolipoyllysine-residue acetyltransferase] S-acetyldihydrolipoyllysine + Thiamin diphosphate (R03270, EC 1.2.4.1). Catalysed by pyruvate dehydrogenase E1 component subunit alpha: pdhA; pyruvate dehydrogenase E1 component subunit beta: JNUCC6_19180.
(3) [Dihydrolipoyllysine-residue acetyltransferase] S-acetyldihydrolipoyllysine => Acetyl-CoA + Enzyme N6-(dihydrolipoyl)lysine. Acetyl-CoA + Enzyme N6-(dihydrolipoyl)lysine <=> CoA + [Dihydrolipoyllysine-residue acetyltransferase] S-acetyldihydrolipoyllysine (R02569, EC 2.3.1.12). Catalysed by pyruvate dehydrogenase E2 component (dihydrolipoyllysine-residue acetyltransferase): JNUCC6_19185.
Alternative to steps 1-3: Pyruvate <=> Acetyl-CoA. Pyruvate + CoA + NAD+ <=> Acetyl-CoA + CO2 + NADH + H+ (R00209, EC 1.2.1.104). Catalysed by pyruvate dehydrogenase E1 component subunit alpha: pdhA; pyruvate dehydrogenase E1 component subunit beta: JNUCC6_19180; dihydrolipoyl dehydrogenase: lpdA; pyruvate dehydrogenase E2 component (dihydrolipoyllysine-residue acetyltransferase): JNUCC6_19185. Alternatively: 2 Reduced ferredoxin + Acetyl-CoA + CO2 + 2 H+ <=> 2 Oxidized ferredoxin + Pyruvate + CoA (R01196, EC 1.2.7.11). Catalysed by 2-oxoglutarate/2-oxoacid ferredoxin oxidoreductase subunit alpha: JNUCC6_20330; 2-oxoglutarate/2-oxoacid ferredoxin oxidoreductase subunit beta: JNUCC6_20335.
(4) Enzyme N6-(dihydrolipoyl)lysine <=> Enzyme N6-(lipoyl)lysine. Reaction R07618 (lpdA), as in step 6 of module M00009.

[Phosphatidylcholine (PC) biosynthesis, PE => PC (module M00091, complete in this genome)]
(1) Phosphatidylethanolamine <=> Phosphatidyl-N-methylethanolamine. S-Adenosyl-L-methionine + Phosphatidylethanolamine <=> S-Adenosyl-L-homocysteine + Phosphatidyl-N-methylethanolamine (R02056, EC 2.1.1.17). Catalysed by phosphatidylethanolamine/phosphatidyl-N-methylethanolamine N-methyltransferase: JNUCC6_06060.
(2) Phosphatidyl-N-methylethanolamine <=> Phosphatidyl-N-dimethylethanolamine. S-Adenosyl-L-methionine + Phosphatidyl-N-methylethanolamine <=> S-Adenosyl-L-homocysteine + Phosphatidyl-N-dimethylethanolamine (R03424, EC 2.1.1.71). Catalysed by phosphatidylethanolamine/phosphatidyl-N-methylethanolamine N-methyltransferase: JNUCC6_06060.
(3) Phosphatidyl-N-dimethylethanolamine <=> Phosphatidylcholine. S-Adenosyl-L-methionine + Phosphatidyl-N-dimethylethanolamine <=> S-Adenosyl-L-homocysteine + Phosphatidylcholine (R01320, EC 2.1.1.71). Catalysed by phosphatidylethanolamine/phosphatidyl-N-methylethanolamine N-methyltransferase: JNUCC6_06060.

[Phosphatidylethanolamine (PE) biosynthesis, PA => PS => PE (module M00093, complete in this genome)]
(1) Phosphatidate <=> CDP-diacylglycerol. CTP + Phosphatidate <=> Diphosphate + CDP-diacylglycerol (R01799, EC 2.7.7.41). Catalysed by phosphatidate cytidylyltransferase: JNUCC6_20125.
(2) CDP-diacylglycerol <=> Phosphatidylserine. CDP-diacylglycerol + L-Serine <=> CMP + Phosphatidylserine (R01800, EC 2.7.8.8). Catalysed by CDP-diacylglycerol---serine O-phosphatidyltransferase: pssA (JNUCC6_08515).
(3) Phosphatidylserine <=> Phosphatidylethanolamine. Phosphatidylserine <=> Phosphatidylethanolamine + CO2 (R02055, EC 4.1.1.65). Catalysed by phosphatidylserine decarboxylase: JNUCC6_08510.

[Arginine biosynthesis, ornithine => arginine (module M00844, complete in this genome)]
(1) Carbamoyl phosphate + L-Ornithine <=> L-Citrulline. Carbamoyl phosphate + L-Ornithine <=> Orthophosphate + L-Citrulline (R01398, EC 2.1.3.3). Catalysed by ornithine carbamoyltransferase: argF (JNUCC6_09545).
(2) L-Citrulline + L-Aspartate <=> N-(L-Arginino)succinate. ATP + L-Citrulline + L-Aspartate <=> AMP + Diphosphate + N-(L-Arginino)succinate (R01954, EC 6.3.4.5). Catalysed by argininosuccinate synthase: JNUCC6_03895.
(3) N-(L-Arginino)succinate <=> L-Arginine + Fumarate. N-(L-Arginino)succinate <=> Fumarate + L-Arginine (R01086, EC 4.3.2.1). Catalysed by argininosuccinate lyase: argH (JNUCC6_03890).

[Lipoic acid biosynthesis, animals and bacteria, octanoyl-ACP => dihydrolipoyl-H => dihydrolipoyl-E2 (module M00883, complete in this genome)]
(1) Octanoyl-[acp] <=> [Glycine cleavage system H]-N6-octanoyl-L-lysine. Octanoyl-[acp] + Glycine cleavage system H <=> [Glycine cleavage system H]-N6-octanoyl-L-lysine + Acyl-carrier protein (R12428, EC 2.3.1.181). Catalysed by lipoyl(octanoyl) transferase: JNUCC6_07855.
(2) [Glycine cleavage system H]-N6-octanoyl-L-lysine <=> Dihydrolipoylprotein. [Glycine cleavage system H]-N6-octanoyl-L-lysine + [Fe-S] cluster scaffold protein carrying a [4Fe-4S]2+ cluster + 2 S-Adenosyl-L-methionine + 2 Reduced [2Fe-2S] ferredoxin + 8 H+ <=> Dihydrolipoylprotein + [Fe-S] cluster scaffold protein + 2 Hydrogen sulfide + 4 Fe2+ + 2 L-Methionine + 2 5'-Deoxyadenosine + 2 Oxidized [2Fe-2S] ferredoxin (R12424, EC 2.8.1.8). Catalysed by lipoyl synthase: lipA (JNUCC6_10655).
(3) Dihydrolipoylprotein <=> Enzyme N6-(dihydrolipoyl)lysine. Dihydrolipoylprotein + Lipoyl-carrier protein E2 <=> Glycine cleavage system H + Enzyme N6-(dihydrolipoyl)lysine (R12432, EC 2.3.1.204). Catalysed by lipoyl-[GcvH]:protein N-lipoyltransferase: JNUCC6_17330.

[Cysteine biosynthesis, serine => cysteine (module M00021, complete in this genome)]
(1) L-Serine <=> O-Acetyl-L-serine. L-Serine + Acetyl-CoA <=> O-Acetyl-L-serine + CoA (R00586, EC 2.3.1.30). Catalysed by serine O-acetyltransferase: cysE (JNUCC6_15290).
(2) O-Acetyl-L-serine + Hydrogen sulfide <=> L-Cysteine. O-Acetyl-L-serine + Hydrogen sulfide <=> L-Cysteine + Acetate (R00897, EC 2.5.1.47). Catalysed by cysteine synthase: cysK (JNUCC6_14170).

[UDP-ManNAcA biosynthesis, UDP-GlcNAc => UDP-ManNAcA (module M01014, complete in this genome)]
(1) UDP-N-acetyl-alpha-D-glucosamine <=> UDP-N-acetyl-D-mannosamine (R00420, EC 5.1.3.14). Catalysed by UDP-N-acetylglucosamine 2-epimerase (non-hydrolysing): wecB (JNUCC6_17600).
(2) UDP-N-acetyl-D-mannosamine <=> UDP-N-acetyl-D-mannosaminouronate. UDP-N-acetyl-D-mannosamine + 2 NAD+ + H2O <=> UDP-N-acetyl-D-mannosaminouronate + 2 NADH + 2 H+ (R03317, EC 1.1.1.336). Catalysed by UDP-N-acetyl-D-mannosaminuronic acid dehydrogenase: JNUCC6_02035.

[Cobalamin biosynthesis, anaerobic, uroporphyrinogen III => sirohydrochlorin => cobyrinate a,c-diamide (module M00924, partly present)]
(1) Uroporphyrinogen III <=> Precorrin 2. 2 S-Adenosyl-L-methionine + Uroporphyrinogen III <=> 2 S-Adenosyl-L-homocysteine + Precorrin 2 (R03194, EC 2.1.1.107). Catalysed by uroporphyrin-III C-methyltransferase: cobA (JNUCC6_02655).
(2) Precorrin 2 <=> Sirohydrochlorin. Precorrin 2 + NAD+ <=> Sirohydrochlorin + NADH + H+ (R03947, EC 1.3.1.76). Catalysed by precorrin-2 dehydrogenase: JNUCC6_02650.
(3) Sirohydrochlorin <=> Cobalt-sirohydrochlorin. Sirohydrochlorin + Cobalt ion <=> Cobalt-sirohydrochlorin + 2 H+ (R05807, EC 4.99.1.3). Catalysed by sirohydrochlorin cobaltochelatase: JNUCC6_02605.
(4) Cobalt-sirohydrochlorin <=> Cobalt-factor III. Cobalt-sirohydrochlorin + S-Adenosyl-L-methionine <=> Cobalt-factor III + S-Adenosyl-L-homocysteine (R05808, EC 2.1.1.151). Catalysed by precorrin-2/cobalt-factor-2 C20-methyltransferase: cobI (JNUCC6_02630).
(5) Cobalt-factor III <=> Cobalt-precorrin 4. S-Adenosyl-L-methionine + Cobalt-factor III + Reduced acceptor <=> S-Adenosyl-L-homocysteine + Cobalt-precorrin 4 + Acceptor (R11580, EC 2.1.1.272). Catalysed by precorrin-3B C17-methyltransferase / cobalt-factor III methyltransferase: JNUCC6_15715; cobalt-factor III methyltransferase: cobJ (JNUCC6_02600).
(6) Cobalt-precorrin 4 <=> Cobalt-precorrin 5A. Cobalt-precorrin 4 + S-Adenosyl-L-methionine <=> Cobalt-precorrin 5A + S-Adenosyl-L-homocysteine (R05810, EC 2.1.1.271). Catalysed by precorrin-4/cobalt-precorrin-4 C11-methyltransferase: cobM (JNUCC6_02635).
(7) Cobalt-precorrin 5A <=> Cobalt-precorrin 5B. Cobalt-precorrin 5A + H2O <=> Cobalt-precorrin 5B + Acetaldehyde (R07772, EC 3.7.1.12). Catalysed by cobalt-precorrin 5A hydrolase: JNUCC6_02640.
(8) Cobalt-precorrin 5B <=> Cobalt-precorrin 6. Cobalt-precorrin 5B + S-Adenosyl-L-methionine <=> Cobalt-precorrin 6 + S-Adenosyl-L-homocysteine (R07773, EC 2.1.1.195). Catalysed by cobalt-precorrin-5B (C1)-methyltransferase: JNUCC6_02620.
(9) Cobalt-precorrin 6 <=> Cobalt-dihydro-precorrin 6. Cobalt-precorrin 6 + NADH + H+ <=> Cobalt-dihydro-precorrin 6 + NAD+ (R05812, EC 1.3.1.106). Catalysed by precorrin-6A/cobalt-precorrin-6A reductase: cobK (JNUCC6_02610).
(10) Cobalt-dihydro-precorrin 6 <=> Cobalt-precorrin 7. Cobalt-dihydro-precorrin 6 + S-Adenosyl-L-methionine <=> Cobalt-precorrin 7 + S-Adenosyl-L-homocysteine + CO2 (R07774, EC 2.1.1.196). Catalysed by precorrin-6B C5,15-methyltransferase / cobalt-precorrin-6B C5,C15-methyltransferase: cbiE (JNUCC6_02625).
(11) Cobalt-precorrin 7 <=> Cobalt-precorrin 8. Cobalt-precorrin 7 + S-Adenosyl-L-methionine <=> Cobalt-precorrin 8 + S-Adenosyl-L-homocysteine (R07775, EC 2.1.1.289). Catalysed by precorrin-6B C5,15-methyltransferase / cobalt-precorrin-6B C5,C15-methyltransferase: cbiE.
(12) Cobalt-precorrin 8 <=> Cobyrinate (R05814, EC 5.4.99.60). Catalysed by precorrin-8X/cobalt-precorrin-8 methylmutase: JNUCC6_02615.
(13) Cobyrinate <=> Cob(II)yrinate a,c diamide. Cobyrinate + 2 L-Glutamine + 2 ATP + 2 H2O <=> Cob(II)yrinate a,c diamide + 2 L-Glutamate + 2 ADP + 2 Orthophosphate (R05815, EC 6.3.5.11). Catalysed by cobyrinic acid a,c-diamide synthase: JNUCC6_02645.

[Glycolysis (Embden-Meyerhof pathway), glucose => pyruvate (module M00001, partly present)]
(1) alpha-D-Glucose <=> alpha-D-Glucose 6-phosphate. ATP + alpha-D-Glucose <=> ADP + alpha-D-Glucose 6-phosphate (R01786, EC 2.7.1.2). Catalysed by glucokinase: JNUCC6_02330.
(2) alpha-D-Glucose 6-phosphate <=> D-Fructose 6-phosphate. Reaction R13199. No gene is listed for this step.
(3) D-Fructose 6-phosphate <=> D-Fructose 1,6-bisphosphate. ATP + D-Fructose 6-phosphate <=> ADP + D-Fructose 1,6-bisphosphate (R00756, EC 2.7.1.11). Catalysed by 6-phosphofructokinase 1: pfkA (JNUCC6_09695).
(4) D-Fructose 1,6-bisphosphate <=> Glycerone phosphate + D-Glyceraldehyde 3-phosphate. Reaction R01068 (JNUCC6_17500), as in step 7 of module M00003.
(5) Glycerone phosphate <=> D-Glyceraldehyde 3-phosphate. Reaction R01015 (JNUCC6_10980), as in step 6 of module M00003.
(6) D-Glyceraldehyde 3-phosphate <=> 3-Phospho-D-glyceroyl phosphate. Reaction R01061 (gap, JNUCC6_09630), as in step 5 of module M00003. Alternatively: Reaction R01063 (JNUCC6_09630), as in step 5 of module M00003.
(7) 3-Phospho-D-glyceroyl phosphate <=> 3-Phospho-D-glycerate. Reaction R01512 (JNUCC6_10985), as in step 4 of module M00003.
(8) 3-Phospho-D-glycerate <=> 2-Phospho-D-glycerate. Reaction R01518 (JNUCC6_02200, JNUCC6_06130, JNUCC6_13300, JNUCC6_13675, JNUCC6_16670, JNUCC6_10975), as in step 3 of module M00003.
(9) 2-Phospho-D-glycerate <=> Phosphoenolpyruvate. Reaction R00658 (eno), as in step 2 of module M00003.
(10) Phosphoenolpyruvate <=> Pyruvate. ATP + Pyruvate <=> ADP + Phosphoenolpyruvate (R00200, EC 2.7.1.40). Catalysed by pyruvate kinase: pyk (JNUCC6_09690).

[Heme biosynthesis, plants and bacteria, glutamate => heme (module M00121, partly present)]
(1) L-Glutamate <=> L-Glutamyl-tRNA(Glu). tRNA(Glu) + L-Glutamate + ATP <=> L-Glutamyl-tRNA(Glu) + Diphosphate + AMP (R05578, EC 6.1.1.24). Catalysed by nondiscriminating glutamyl-tRNA synthetase: JNUCC6_15285.
(2) L-Glutamyl-tRNA(Glu) <=> (S)-4-Amino-5-oxopentanoate. Reaction R04109 (JNUCC6_09010), as in step 1 of module M00926.
(3) (S)-4-Amino-5-oxopentanoate <=> 5-Aminolevulinate. Reaction R02272 (hemL), as in step 2 of module M00926.
(4) 5-Aminolevulinate <=> Porphobilinogen. Reaction R00036 (hemB), as in step 3 of module M00926.
(5) Porphobilinogen <=> Hydroxymethylbilane. Reaction R00084 (hemC), as in step 4 of module M00926.
(6) Hydroxymethylbilane <=> Uroporphyrinogen III. Reaction R03165 (JNUCC6_08995), as in step 5 of module M00926.
(7) Uroporphyrinogen III <=> Coproporphyrinogen III. Reaction R03197 (hemE), as in step 6 of module M00926.
(8) Coproporphyrinogen III <=> Protoporphyrinogen IX. Coproporphyrinogen III + 2 S-Adenosyl-L-methionine <=> Protoporphyrinogen IX + 2 CO2 + 2 L-Methionine + 2 5'-Deoxyadenosine (R06895, EC 1.3.98.3). Catalysed by oxygen-independent coproporphyrinogen III oxidase: JNUCC6_08415, JNUCC6_11380.
(9) Protoporphyrinogen IX <=> Protoporphyrin. Protoporphyrinogen IX + 3 Oxygen <=> Protoporphyrin + 3 Hydrogen peroxide (R03222, EC 1.3.3.4). Catalysed by protoporphyrinogen/coproporphyrinogen III oxidase: hemY, JNUCC6_12375.
(10) Protoporphyrin <=> Heme. Protoporphyrin + Fe2+ <=> Heme + 2 H+ (R00310, EC 4.98.1.1). Catalysed by protoporphyrin/coproporphyrin ferrochelatase: hemH.

[Lysine biosynthesis, succinyl-DAP pathway, aspartate => lysine (module M00016, partly present)]
(1) L-Aspartate <=> 4-Phospho-L-aspartate. Reaction R00480 (JNUCC6_09395, JNUCC6_19360, JNUCC6_21725), as in step 1 of module M00525.
(2) 4-Phospho-L-aspartate <=> L-Aspartate 4-semialdehyde. Reaction R02291 (JNUCC6_20225), as in step 2 of module M00525.
(3) L-Aspartate 4-semialdehyde <=> (2S,4S)-4-Hydroxy-2,3,4,5-tetrahydrodipicolinate. Reaction R10147 (JNUCC6_02380, dapA), as in step 3 of module M00525.
(4) (2S,4S)-4-Hydroxy-2,3,4,5-tetrahydrodipicolinate <=> 2,3,4,5-Tetrahydrodipicolinate. Reaction R04198 (JNUCC6_21370), as in step 4 of module M00525. Alternatively: Reaction R04199 (JNUCC6_21370), as in step 4 of module M00525.
(5) 2,3,4,5-Tetrahydrodipicolinate <=> N-Succinyl-2-L-amino-6-oxoheptanedioate. Reaction R04365. No gene is listed for this step.
(6) N-Succinyl-2-L-amino-6-oxoheptanedioate <=> N-Succinyl-LL-2,6-diaminoheptanedioate. N-Succinyl-LL-2,6-diaminoheptanedioate + 2-Oxoglutarate <=> N-Succinyl-2-L-amino-6-oxoheptanedioate + L-Glutamate (R04475, EC 2.6.1.17). Catalysed by acetylornithine/N-succinyldiaminopimelate aminotransferase: JNUCC6_02510.
(7) N-Succinyl-LL-2,6-diaminoheptanedioate <=> LL-2,6-Diaminoheptanedioate. N-Succinyl-LL-2,6-diaminoheptanedioate + H2O <=> Succinate + LL-2,6-Diaminoheptanedioate (R02734, EC 3.5.1.18). Catalysed by succinyl-diaminopimelate desuccinylase: JNUCC6_00805, pepV (JNUCC6_09985), JNUCC6_11920.
(8) LL-2,6-Diaminoheptanedioate <=> meso-2,6-Diaminoheptanedioate. Reaction R02735 (JNUCC6_00420), as in step 8 of module M00525.
(9) meso-2,6-Diaminoheptanedioate <=> L-Lysine. Reaction R00451 (lysA), as in step 9 of module M00525.

[Cobalamin biosynthesis, cobyrinate a,c-diamide => cobalamin (module M00122, partly present)]
(1) Cob(II)yrinate a,c diamide <=> Adenosyl cobyrinate a,c diamide. 2 ATP + 2 Cob(II)yrinate a,c diamide + [Reduced NADPH---hemoprotein reductase] <=> 2 Triphosphate + 2 Adenosyl cobyrinate a,c diamide + [Oxidized NADPH---hemoprotein reductase] (R12184, EC 2.5.1.17). Catalysed by cob(I)alamin adenosyltransferase: JNUCC6_17430; cob(I)alamin adenosyltransferase: JNUCC6_02665.
(2) Adenosyl cobyrinate a,c diamide <=> Adenosyl cobyrinate hexaamide. Adenosyl cobyrinate a,c diamide + 4 L-Glutamine + 4 ATP + 4 H2O <=> Adenosyl cobyrinate hexaamide + 4 L-Glutamate + 4 Orthophosphate + 4 ADP (R05225, EC 6.3.5.10). Catalysed by adenosylcobyric acid synthase: JNUCC6_02670.
(3) Adenosyl cobyrinate hexaamide <=> Adenosyl cobinamide. ATP + Adenosyl cobyrinate hexaamide + (R)-1-Aminopropan-2-ol <=> ADP + Orthophosphate + Adenosyl cobinamide (R07302, EC 6.3.1.10). Catalysed by adenosylcobinamide-phosphate synthase: cobD (JNUCC6_17400).
(4) Adenosyl cobinamide <=> Adenosyl cobinamide phosphate. Adenosyl cobinamide + ATP <=> Adenosyl cobinamide phosphate + ADP (R05221, EC 2.7.1.156). Catalysed by adenosylcobinamide kinase / adenosylcobinamide-phosphate guanylyltransferase: JNUCC6_17410, JNUCC6_17425. Alternatively: Adenosyl cobinamide + GTP <=> Adenosyl cobinamide phosphate + GDP (R06558, EC 2.7.1.156). Catalysed by adenosylcobinamide kinase / adenosylcobinamide-phosphate guanylyltransferase: JNUCC6_17410, JNUCC6_17425.
Alternative to steps 3-4: Adenosyl cobyrinate hexaamide <=> Adenosyl cobinamide phosphate. Adenosyl cobyrinate hexaamide + D-1-Aminopropan-2-ol O-phosphate + ATP <=> Adenosyl cobinamide phosphate + ADP + Orthophosphate (R06529, EC 6.3.1.10). Catalysed by adenosylcobinamide-phosphate synthase: cobD.
(5) Adenosyl cobinamide phosphate <=> Adenosine-GDP-cobinamide. Adenosyl cobinamide phosphate + GTP <=> Adenosine-GDP-cobinamide + Diphosphate (R05222, EC 2.7.7.62). Catalysed by adenosylcobinamide kinase / adenosylcobinamide-phosphate guanylyltransferase: JNUCC6_17410, JNUCC6_17425.
(6) New starting compound: Dimethylbenzimidazole <=> N1-(5-Phospho-alpha-D-ribosyl)-5,6-dimethylbenzimidazole. Reaction R04148. No gene is listed for this step.
(7) N1-(5-Phospho-alpha-D-ribosyl)-5,6-dimethylbenzimidazole <=> alpha-Ribazole. N1-(5-Phospho-alpha-D-ribosyl)-5,6-dimethylbenzimidazole + H2O <=> alpha-Ribazole + Orthophosphate (R04594, EC 3.1.3.73). Catalysed by alpha-ribazole phosphatase: JNUCC6_17420.
(8) Adenosine-GDP-cobinamide + alpha-Ribazole <=> Cobamide coenzyme. Cobamide coenzyme + GMP <=> Adenosine-GDP-cobinamide + alpha-Ribazole (R05223, EC 2.7.8.26). Catalysed by adenosylcobinamide-GDP ribazoletransferase: cobS (JNUCC6_17415).

[Menaquinone biosynthesis, chorismate (+ polyprenyl-PP) => menaquinol (module M00116, partly present)]
(1) Chorismate <=> Isochorismate (R01717, EC 5.4.4.2). Catalysed by isochorismate synthase: dhbC (JNUCC6_01505); menaquinone-specific isochorismate synthase: JNUCC6_10275.
(2) Isochorismate <=> 2-Succinyl-5-enolpyruvyl-6-hydroxy-3-cyclohexene-1-carboxylate. Isochorismate + 2-Oxoglutarate <=> 2-Succinyl-5-enolpyruvyl-6-hydroxy-3-cyclohexene-1-carboxylate + CO2 (R08165, EC 2.2.1.9). Catalysed by 2-succinyl-5-enolpyruvyl-6-hydroxy-3-cyclohexene-1-carboxylate synthase: menD (JNUCC6_10270).
(3) 2-Succinyl-5-enolpyruvyl-6-hydroxy-3-cyclohexene-1-carboxylate <=> (1R,6R)-6-Hydroxy-2-succinylcyclohexa-2,4-diene-1-carboxylate. 2-Succinyl-5-enolpyruvyl-6-hydroxy-3-cyclohexene-1-carboxylate <=> (1R,6R)-6-Hydroxy-2-succinylcyclohexa-2,4-diene-1-carboxylate + Pyruvate (R08166, EC 4.2.99.20). Catalysed by 2-succinyl-6-hydroxy-2,4-cyclohexadiene-1-carboxylate synthase: menH (JNUCC6_10265).
(4) (1R,6R)-6-Hydroxy-2-succinylcyclohexa-2,4-diene-1-carboxylate <=> 2-Succinylbenzoate. 2-Succinylbenzoate + H2O <=> (1R,6R)-6-Hydroxy-2-succinylcyclohexa-2,4-diene-1-carboxylate (R04031, EC 4.2.1.113). Catalysed by o-succinylbenzoate synthase: menC (JNUCC6_13045), menC (JNUCC6_22140).
(5) 2-Succinylbenzoate <=> 2-Succinylbenzoyl-CoA. ATP + 2-Succinylbenzoate + CoA <=> AMP + Diphosphate + 2-Succinylbenzoyl-CoA (R04030, EC 6.2.1.26). Catalysed by o-succinylbenzoate---CoA ligase: JNUCC6_10255.
(6) 2-Succinylbenzoyl-CoA <=> 1,4-Dihydroxy-2-naphthoyl-CoA. 2-Succinylbenzoyl-CoA <=> 1,4-Dihydroxy-2-naphthoyl-CoA + H2O (R07263, EC 4.1.3.36). Catalysed by naphthoate synthase: menB (JNUCC6_10260).
(7) 1,4-Dihydroxy-2-naphthoyl-CoA <=> 1,4-Dihydroxy-2-naphthoate. Reaction R07262. No gene is listed for this step.
(8) 1,4-Dihydroxy-2-naphthoate + all-trans-Polyprenyl diphosphate <=> Demethylmenaquinol. all-trans-Polyprenyl diphosphate + 1,4-Dihydroxy-2-naphthoate <=> Demethylmenaquinol + Diphosphate + CO2 (R10757, EC 2.5.1.74). Catalysed by 1,4-dihydroxy-2-naphthoate polyprenyltransferase: JNUCC6_13520.
(9) Demethylmenaquinol <=> Menaquinol. Demethylmenaquinol + S-Adenosyl-L-methionine <=> Menaquinol + S-Adenosyl-L-homocysteine (R09736, EC 2.1.1.163). Catalysed by demethylmenaquinone methyltransferase / 2-methoxy-6-polyprenyl-1,4-benzoquinol methylase: JNUCC6_21265.

[C5 isoprenoid biosynthesis, non-mevalonate pathway (module M00096, partly present)]
(1) D-Glyceraldehyde 3-phosphate + Pyruvate <=> 1-Deoxy-D-xylulose 5-phosphate. Pyruvate + D-Glyceraldehyde 3-phosphate <=> 1-Deoxy-D-xylulose 5-phosphate + CO2 (R05636, EC 2.2.1.7). Catalysed by 1-deoxy-D-xylulose-5-phosphate synthase: JNUCC6_07375.
(2) 1-Deoxy-D-xylulose 5-phosphate <=> 2-C-Methyl-D-erythritol 4-phosphate. 2-C-Methyl-D-erythritol 4-phosphate + NADP+ <=> 1-Deoxy-D-xylulose 5-phosphate + NADPH + H+ (R05688, EC 1.1.1.267). Catalysed by 1-deoxy-D-xylulose-5-phosphate reductoisomerase: JNUCC6_20130.
(3) 2-C-Methyl-D-erythritol 4-phosphate <=> 4-(Cytidine 5'-diphospho)-2-C-methyl-D-erythritol. 2-C-Methyl-D-erythritol 4-phosphate + CTP <=> 4-(Cytidine 5'-diphospho)-2-C-methyl-D-erythritol + Diphosphate (R05633, EC 2.7.7.60). Catalysed by 2-C-methyl-D-erythritol 4-phosphate cytidylyltransferase: ispD (JNUCC6_15275).
(4) 4-(Cytidine 5'-diphospho)-2-C-methyl-D-erythritol <=> 2-Phospho-4-(cytidine 5'-diphospho)-2-C-methyl-D-erythritol. 4-(Cytidine 5'-diphospho)-2-C-methyl-D-erythritol + ATP <=> 2-Phospho-4-(cytidine 5'-diphospho)-2-C-methyl-D-erythritol + ADP (R05634, EC 2.7.1.148). Catalysed by 4-diphosphocytidyl-2-C-methyl-D-erythritol kinase: JNUCC6_14330.
(5) 2-Phospho-4-(cytidine 5'-diphospho)-2-C-methyl-D-erythritol <=> 2-C-Methyl-D-erythritol 2,4-cyclodiphosphate. 2-Phospho-4-(cytidine 5'-diphospho)-2-C-methyl-D-erythritol <=> 2-C-Methyl-D-erythritol 2,4-cyclodiphosphate + CMP (R05637, EC 4.6.1.12). Catalysed by 2-C-methyl-D-erythritol 2,4-cyclodiphosphate synthase: JNUCC6_15280.
(6) 2-C-Methyl-D-erythritol 2,4-cyclodiphosphate <=> 1-Hydroxy-2-methyl-2-butenyl 4-diphosphate. 2-C-Methyl-D-erythritol 2,4-cyclodiphosphate + 2 Reduced ferredoxin <=> 1-Hydroxy-2-methyl-2-butenyl 4-diphosphate + H2O + 2 Oxidized ferredoxin (R08689, EC 1.17.7.1). Catalysed by (E)-4-hydroxy-3-methylbut-2-enyl-diphosphate synthase: ispG (JNUCC6_08050). Alternatively: 1-Hydroxy-2-methyl-2-butenyl 4-diphosphate + H2O + Oxidized flavodoxin <=> 2-C-Methyl-D-erythritol 2,4-cyclodiphosphate + Reduced flavodoxin (R10859, EC 1.17.7.3). Catalysed by (E)-4-hydroxy-3-methylbut-2-enyl-diphosphate synthase: ispG.
